100 (emmaatlls/git_repository_emma): ATP-driven transport
Organism: an organism or community that the file does not name
11 reactions and 4 genes.
The model file names no subsystems; reactions are grouped by the subsystem or pathway that their identifiers have in BiGG, VMH, KEGG or MetaCyc, so a group may be only a fragment of its pathway.

reaction | equation | compartment | EC | gene rule | PMID
ARGabc: L-arginine transport via ABC system | L-Arginine [extracellular space] + ATP [cytosol] + H2O [cytosol] → ADP [cytosol] + L-Arginine [cytosol] + H+ [cytosol] + Phosphate [cytosol] | several | 3.6.3.21 | DNMBOK_01900 or DNMBOK_03760 | -
ASNabc: L-asparagine transport via ABC system | L-Asparagine [extracellular space] + ATP [cytosol] + H2O [cytosol] → ADP [cytosol] + L-Asparagine [cytosol] + H+ [cytosol] + Phosphate [cytosol] | several | - | DNMBOK_03760 | -
GLYabc: Glycine transport via ABC system | ATP [cytosol] + Glycine [extracellular space] + H2O [cytosol] → ADP [cytosol] + Glycine [cytosol] + H+ [cytosol] + Phosphate [cytosol] | several | - | DNMBOK_03760 | -
LYSabc: L-lysine transport via ABC system | ATP [cytosol] + H2O [cytosol] + L-Lysine [extracellular space] → ADP [cytosol] + H+ [cytosol] + L-Lysine [cytosol] + Phosphate [cytosol] | several | 3.6.3.21 | DNMBOK_03760 | -
NAabc | ATP [cytosol] + H2O [cytosol] + Sodium [extracellular space] → ADP [cytosol] + H+ [cytosol] + Sodium [cytosol] + Phosphate [cytosol] | several | - | DNMBOK_00600 | -
NO3abc | ATP [cytosol] + H2O [cytosol] + Nitrate [extracellular space] → ADP [cytosol] + H+ [cytosol] + Nitrate [cytosol] + Phosphate [cytosol] | several | - | DNMBOK_01423 | -
PHEabc | ATP [cytosol] + H2O [cytosol] + L-Phenylalanine [extracellular space] → ADP [cytosol] + H+ [cytosol] + L-Phenylalanine [cytosol] + Phosphate [cytosol] | several | - | DNMBOK_03760 | -
SERabc: L-serine transport via ABC system | ATP [cytosol] + H2O [cytosol] + L-Serine [extracellular space] → ADP [cytosol] + H+ [cytosol] + Phosphate [cytosol] + L-Serine [cytosol] | several | - | DNMBOK_03760 | -
THRabc: L-threonine transport via ABC system | ATP [cytosol] + H2O [cytosol] + L-Threonine [extracellular space] → ADP [cytosol] + H+ [cytosol] + Phosphate [cytosol] + L-Threonine [cytosol] | several | - | DNMBOK_03760 | -
TRPabc | ATP [cytosol] + H2O [cytosol] + L-Tryptophan [extracellular space] → ADP [cytosol] + H+ [cytosol] + Phosphate [cytosol] + L-Tryptophan [cytosol] | several | - | DNMBOK_03760 | -
TYRabc | ATP [cytosol] + H2O [cytosol] + L-Tyrosine [extracellular space] → ADP [cytosol] + H+ [cytosol] + Phosphate [cytosol] + L-Tyrosine [cytosol] | several | - | DNMBOK_03760 | -

Genes: DNMBOK_01900, DNMBOK_03760, DNMBOK_00600, DNMBOK_01423